Cardiolipin Biosynthesis CL(i-12:0/14:0/i-14:0/i-15:0) (SMP0675976)

Organism: Rattus norvegicus
Category: Metabolite Pathway / Metabolic
Propagated by homology from SMP0231138

Summary
Cardiolipin (CL) is an important component of the inner mitochondrial membrane where it constitutes about 20% of the total lipid composition. It is essential for the optimal function of numerous enzymes that are involved in mitochondrial energy metabolism (Wikipedia). Cardiolipin biosynthesis occurs mainly in the mitochondria, but there also exists an alternative synthesis route for CDP-diacylglycerol that takes place in the endoplasmic reticulum. This second route may supplement this pathway. All membrane-localized enzymes are coloured dark green in the image. First, dihydroxyacetone phosphate (or glycerone phosphate) from glycolysis is used by the cytosolic enzyme glycerol-3-phosphate dehydrogenase [NAD(+)] to synthesize sn-glycerol 3-phosphate. Second, the mitochondrial outer membrane enzyme glycerol-3-phosphate acyltransferase esterifies an acyl-group to the sn-1 position of sn-glycerol 3-phosphate to form 1-acyl-sn-glycerol 3-phosphate (lysophosphatidic acid or LPA). Third, the enzyme 1-acyl-sn-glycerol-3-phosphate acyltransferase converts LPA into phosphatidic acid (PA or 1,2-diacyl-sn-glycerol 3-phosphate) by esterifying an acyl-group to the sn-2 position of the glycerol backbone. PA is then transferred to the inner mitochondrial membrane to continue cardiolipin synthesis. Fourth, magnesium-dependent phosphatidate cytidylyltransferase catalyzes the conversion of PA into CDP-diacylglycerol. Fifth, CDP-diacylglycerol--glycerol-3-phosphate 3-phosphatidyltransferase synthesizes phosphatidylglycerophosphate (PGP). Sixth, phosphatidylglycerophosphatase and protein-tyrosine phosphatase dephosphorylates PGP to form phosphatidylglycerol (PG). Last, cardiolipin synthase catalyzes the synthesis of cardiolipin by transferring a phosphatidyl group from a second CDP-diacylglycerol to PG. It requires a divalent metal cation cofactor.

References
PMID 15057822, PMID 22673903, PMID 15489334, PMID 15632090